cob(II)yrinate a,c-diamide biosynthesis I (early cobalt insertion) in Phocaeicola dorei DSM 17855
Subsystem of Generated by homology with MetaCyc database (JunGeng/Microbiota-D3), a genome-scale metabolic model of Phocaeicola dorei DSM 17855. It holds 5 reactions and 4 genes.

1. cobalt-precorrin 3 synthase (RXN-14315)
   cobalt-factor III + A(H2) => an oxidized electron carrier + cobalt-precorrin-3  (system)
   Genes: cobJ

2. cobalt-precorrin-3 (C17)-methyltransferase;cobalt-precorrin 3 methyltransferase (RXN-8761)
   cobalt-precorrin-3 + S-Adenosyl-L-methionine => S-adenosyl-L-homocysteine + cobalt-precorrin-4  (system)
   Genes: cobJ
   Rhea 26274; KEGG R05809

3. cobalt precorrin-4 (C11)-methyltransferase (RXN-8762), EC 2.1.1.271
   cobalt-precorrin-4 + S-Adenosyl-L-methionine => S-adenosyl-L-homocysteine + cobalt-precorrin-5A + H+  (system)
   Genes: cobM
   Evidence: PMID 9665173
   Rhea 26278; KEGG R05810

4. cobyrinate a,c-diamide synthase;cobyrinate A,C-diamide synthase (RXN-8769), EC 6.3.5.11
   2 ATP + cobyrinate + 2 L-glutamine + 2 H2O => 2 ADP + cob(II)yrinate a,c-diamide + 2 L-glutamate + 2 H+ + 2 phosphate  (system)
   Genes: GKD17_RS10800
   Rhea 26290; KEGG R05815

5. cobalt-precorrin-5B (C1)-methyltransferase (RXN-8764), EC 2.1.1.195
   cobalt-precorrin-5B + S-Adenosyl-L-methionine => S-adenosyl-L-homocysteine + cobalt-precorrin-6A  (system)
   Genes: cbiD
   Rhea 26286; KEGG R07773

Genes: cobJ, GKD17_RS10800, cbiD, cobM